BiGGr 562_19202: Transport, Inner Membrane (part 1 of 2)
Organism: Escherichia coli (genome 562.19202)
301 reactions and 271 genes.
The model file names no subsystems; reactions are grouped by the subsystem or pathway that their identifiers have in BiGG, VMH, KEGG or MetaCyc, so a group may be only a fragment of its pathway.

1. sucrose transport via PEP:Pyr  (periplasm) (SUCptspp)
   phosphonatoenolpyruvate [cytosol] + sucrose [periplasm] → pyruvate [cytosol] + sucrose 6(F)-phosphate(2-) [cytosol]
   Genes: ABAFGPLL_01341 and ABAFGPLL_01343 and ABAFGPLL_01342 and ABAFGPLL_01330

2. pyruvate reversible transport via proton symport (periplasm) (PYRt2rpp)
   hydron [periplasm] + pyruvate [periplasm] ⇌ hydron [cytosol] + pyruvate [cytosol]

3. 2-oxoglutarate reversible transport via symport (periplasm) (AKGt2rpp)
   2-oxoglutarate(2-) [periplasm] + hydron [periplasm] ⇌ 2-oxoglutarate(2-) [cytosol] + hydron [cytosol]
   Genes: ABAFGPLL_01172

4. L-tryptophan reversible transport via proton symport (periplasm) (TRPt2rpp)
   hydron [periplasm] + L-tryptophan zwitterion [periplasm] ⇌ hydron [cytosol] + L-tryptophan zwitterion [cytosol]
   Genes: ABAFGPLL_00587 or ABAFGPLL_00037 or ABAFGPLL_03772

5. L-tyrosine reversible transport via proton symport (periplasm) (TYRt2rpp)
   hydron [periplasm] + L-tyrosine [periplasm] ⇌ hydron [cytosol] + L-tyrosine [cytosol]
   Genes: ABAFGPLL_01801 or ABAFGPLL_03772

6. L-arabinose transport via proton symport (periplasm) (ARBt2rpp)
   aldehydo-L-arabinose [periplasm] + hydron [periplasm] ⇌ aldehydo-L-arabinose [cytosol] + hydron [cytosol]
   Genes: ABAFGPLL_00936

7. L-arabinose transport via proton antiport (periplasm) (ARBt3ipp)
   aldehydo-L-arabinose [cytosol] + hydron [periplasm] → aldehydo-L-arabinose [periplasm] + hydron [cytosol]
   Genes: ABAFGPLL_02260

8. L-arabinose transport via ABC system (periplasm) (ARBabcpp), EC 3.6.3.17
   aldehydo-L-arabinose [periplasm] + ATP(4-) [cytosol] + H2O [cytosol] → ADP(3-) [cytosol] + aldehydo-L-arabinose [cytosol] + hydron [cytosol] + phosphate [cytosol]
   Genes: ABAFGPLL_01809 and ABAFGPLL_01807 and ABAFGPLL_01808

9. adenine transport via proton symport (reversible) (periplasm) (ADEt2rpp)
   adenine [periplasm] + hydron [periplasm] ⇌ adenine [cytosol] + hydron [cytosol]
   Genes: ABAFGPLL_00092 or ABAFGPLL_00032 or ABAFGPLL_00081

10. allantoin transport in via proton symport (periplasm) (ALLTNt2rpp)
   1-(5-hydroxy-2-oxo-2,3-dihydroimidazol-4-yl)urea [periplasm] + hydron [periplasm] ⇌ 1-(5-hydroxy-2-oxo-2,3-dihydroimidazol-4-yl)urea [cytosol] + hydron [cytosol]
   Genes: ABAFGPLL_03329

11. L-asparagine reversible transport via proton symport (periplasm) (ASNt2rpp)
   L-asparagine [periplasm] + hydron [periplasm] ⇌ L-asparagine [cytosol] + hydron [cytosol]
   Genes: ABAFGPLL_02342

12. L-fucose transport via proton symport (periplasm) (FUCtpp)
   alpha-L-fucose [periplasm] + hydron [periplasm] ⇌ alpha-L-fucose [cytosol] + hydron [cytosol]
   Genes: ABAFGPLL_00977

13. D-galactarte transport via proton symport, reversible (periplasm) (GALCTt2rpp)
   galactarate(2-) [periplasm] + hydron [periplasm] ⇌ galactarate(2-) [cytosol] + hydron [cytosol]
   Genes: ABAFGPLL_00989 or ABAFGPLL_00623

14. acetate reversible transport via proton symport (periplasm) (ACt2rpp)
   acetate [periplasm] + hydron [periplasm] ⇌ acetate [cytosol] + hydron [cytosol]
   Genes: ABAFGPLL_03869

15. 2-dehydro-3-deoxy-D-gluconate transport via proton symport, reversible (periplasm) (DDGLCNt2rpp)
   2-dehydro-3-deoxy-D-gluconate [periplasm] + hydron [periplasm] ⇌ 2-dehydro-3-deoxy-D-gluconate [cytosol] + hydron [cytosol]
   Genes: ABAFGPLL_04364

16. L-carnitine outward transport (H+ antiport) (CRNt2rpp)
   (R)-carnitine [periplasm] + hydron [periplasm] ⇌ (R)-carnitine [cytosol] + hydron [cytosol]
   Genes: ABAFGPLL_04155

17. D-carnitine outward transport (H+ antiport) (CRNDt2rpp)
   (S)-carnitine [periplasm] + hydron [periplasm] ⇌ (S)-carnitine [cytosol] + hydron [cytosol]
   Genes: ABAFGPLL_04155

18. L-carnitine/D-carnitine antiporter (periplasm) (CRNt8pp)
   (S)-carnitine [cytosol] + (R)-carnitine [periplasm] → (S)-carnitine [periplasm] + (R)-carnitine [cytosol]
   Genes: ABAFGPLL_03839

19. D-carnitine transport via ABC system (periplasm) (CRNDabcpp)
   ATP(4-) [cytosol] + (S)-carnitine [periplasm] + H2O [cytosol] → ADP(3-) [cytosol] + (S)-carnitine [cytosol] + hydron [cytosol] + phosphate [cytosol]
   Genes: ABAFGPLL_01112 and ABAFGPLL_01114 and ABAFGPLL_01113

20. cronobetaine outward transport (H+ antiport) (CTBTt2rpp)
   (E)-4-(trimethylammonio)but-2-enoate [periplasm] + hydron [periplasm] ⇌ (E)-4-(trimethylammonio)but-2-enoate [cytosol] + hydron [cytosol]
   Genes: ABAFGPLL_04155

21. phenylacetaldehyde reversible transport via proton symport (periplasm) (PACALDt2rpp)
   hydron [periplasm] + phenylacetaldehyde [periplasm] ⇌ hydron [cytosol] + phenylacetaldehyde [cytosol]

22. L-lactate reversible transport via proton symport (periplasm) (L_LACt2rpp)
   hydron [periplasm] + (S)-lactate [periplasm] ⇌ hydron [cytosol] + (S)-lactate [cytosol]
   Genes: ABAFGPLL_00141 or ABAFGPLL_00782

23. Indole transport via proton symport, irreversible (periplasm) (INDOLEt2pp)
   hydron [cytosol] + 3H-indole [cytosol] → hydron [periplasm] + 3H-indole [periplasm]
   Genes: ABAFGPLL_00489 and ABAFGPLL_00490 and ABAFGPLL_00712

24. succinate transport via proton symport (2 H) (periplasm) (SUCCt2_2pp)
   2 hydron [periplasm] + succinate(2-) [periplasm] → 2 hydron [cytosol] + succinate(2-) [cytosol]
   Genes: ABAFGPLL_00233 or ABAFGPLL_03869

25. L-proline reversible transport via proton symport (periplasm) (PROt2rpp)
   hydron [periplasm] + L-proline [periplasm] ⇌ hydron [cytosol] + L-proline [cytosol]
   Genes: ABAFGPLL_04155 or ABAFGPLL_03434

26. D-fructuronate transport via proton symport, reversible (periplasm) (FRUURt2rpp)
   D-fructofuranuronate [periplasm] + hydron [periplasm] ⇌ D-fructofuranuronate [cytosol] + hydron [cytosol]
   Genes: ABAFGPLL_03965

27. D-glycerate transport via proton symport, reversible (periplasm) (GLYCAt2rpp)
   D-glycerate [periplasm] + hydron [periplasm] ⇌ D-glycerate [cytosol] + hydron [cytosol]
   Genes: ABAFGPLL_00623 or ABAFGPLL_00989

28. L-glutamate transport via proton symport, reversible (periplasm) (GLUt2rpp)
   L-glutamate(1-) [periplasm] + hydron [periplasm] ⇌ L-glutamate(1-) [cytosol] + hydron [cytosol]
   Genes: ABAFGPLL_04184

29. 4-aminobutyrate/glutamate antiport (periplasm) (GLUABUTt7pp)
   gamma-aminobutyric acid [cytosol] + L-glutamate(1-) [periplasm] ⇌ gamma-aminobutyric acid [periplasm] + L-glutamate(1-) [cytosol]
   Genes: ABAFGPLL_02298

30. 4-aminobutyrate transport in via proton symport (periplasm) (ABUTt2pp)
   gamma-aminobutyric acid [periplasm] + hydron [periplasm] → gamma-aminobutyric acid [cytosol] + hydron [cytosol]
   Genes: ABAFGPLL_01128

31. 3-hydroxycinnamic acid transport via proton symport, reversible (periplasm) (HCINNMt2rpp)
   trans-3-coumarate [periplasm] + hydron [periplasm] ⇌ trans-3-coumarate [cytosol] + hydron [cytosol]
   Genes: ABAFGPLL_03474

32. L-histidine reversible transport via proton symport (periplasm) (HISt2rpp)
   hydron [periplasm] + L-histidine zwitterion [periplasm] ⇌ hydron [cytosol] + L-histidine zwitterion [cytosol]
   Genes: ABAFGPLL_03772

33. D-galacturonate transport via proton symport, reversible (periplasm) (GALURt2rpp)
   aldehydo-D-galacturonate [periplasm] + hydron [periplasm] ⇌ aldehydo-D-galacturonate [cytosol] + hydron [cytosol]
   Genes: ABAFGPLL_00656

34. D-gluconate transport via proton symport, reversible (periplasm) (GLCNt2rpp)
   D-gluconate [periplasm] + hydron [periplasm] ⇌ D-gluconate [cytosol] + hydron [cytosol]
   Genes: ABAFGPLL_03965 or ABAFGPLL_00327 or ABAFGPLL_00349

35. D-glucarate transport via proton symport, reversible (periplasm) (GLCRt2rpp)
   D-glucarate(2-) [periplasm] + hydron [periplasm] ⇌ D-glucarate(2-) [cytosol] + hydron [cytosol]
   Genes: ABAFGPLL_00623 or ABAFGPLL_00989

36. 3-phenylpropionate transport via proton symport, reversible (periplasm) (PPPNt2rpp)
   hydron [periplasm] + 3-phenylpropionate [periplasm] ⇌ hydron [cytosol] + 3-phenylpropionate [cytosol]
   Genes: ABAFGPLL_01223

37. D-glucuronate transport via proton symport, reversible (periplasm) (GLCURt2rpp)
   D-glucopyranuronate [periplasm] + hydron [periplasm] ⇌ D-glucopyranuronate [cytosol] + hydron [cytosol]
   Genes: ABAFGPLL_04364 or ABAFGPLL_00656

38. glycolate transport via proton symport, reversible (periplasm) (GLYCLTt2rpp)
   glycolate [periplasm] + hydron [periplasm] ⇌ glycolate [cytosol] + hydron [cytosol]
   Genes: ABAFGPLL_00141 or ABAFGPLL_00782

39. 3-(3-hydroxyphenyl)propionate transport via proton symport, reversible (periplasm) (HPPPNt2rpp)
   3-(3-hydroxyphenyl)propanoate [periplasm] + hydron [periplasm] ⇌ 3-(3-hydroxyphenyl)propanoate [cytosol] + hydron [cytosol]
   Genes: ABAFGPLL_03474

40. D-lactate transport via proton symport (periplasm) (D_LACt2pp)
   hydron [periplasm] + (R)-lactate [periplasm] ⇌ hydron [cytosol] + (R)-lactate [cytosol]
   Genes: ABAFGPLL_00141 or ABAFGPLL_00782

41. L-phenylalanine reversible transport via proton symport (periplasm) (PHEt2rpp)
   hydron [periplasm] + L-phenylalanine zwitterion [periplasm] ⇌ hydron [cytosol] + L-phenylalanine zwitterion [cytosol]
   Genes: ABAFGPLL_03285 or ABAFGPLL_03772

42. 5-Methylthio-D-ribose transport via proton symport (periplasm) (5MTRtpp)
   S-methyl-5-thio-D-ribofuranose [cytosol] + hydron [cytosol] → S-methyl-5-thio-D-ribofuranose [periplasm] + hydron [periplasm]

43. thymidine transport in via proton symport (periplasm) (THMDt2pp)
   hydron [periplasm] + thymidine [periplasm] → hydron [cytosol] + thymidine [cytosol]
   Genes: ABAFGPLL_00800 or ABAFGPLL_01362

44. 3-hydroxypropionate transport via proton symport (periplasm) (3HPPtpp)
   3-hydroxypropionate [cytosol] + hydron [cytosol] → 3-hydroxypropionate [periplasm] + hydron [periplasm]

45. D-xylose transport in via proton symport (periplasm) (XYLt2pp)
   hydron [periplasm] + D-xylopyranose [periplasm] → hydron [cytosol] + D-xylopyranose [cytosol]
   Genes: ABAFGPLL_04234

46. p-aminobenzoyl glutamate:H+ symporter (4ABZGLUtr)
   N-(4-aminobenzoyl)-L-glutamate [periplasm] + hydron [periplasm] ⇌ N-(4-aminobenzoyl)-L-glutamate [cytosol] + hydron [cytosol]
   Genes: ABAFGPLL_02483

47. Xanthosine transport via proton symport (periplasm) (XTSNt2rpp)
   hydron [periplasm] + xanthosine [periplasm] ⇌ hydron [cytosol] + xanthosine [cytosol]
   Genes: GAP

48. acetoacetate transport via proton symport  (periplasm) (ACACt2pp)
   acetoacetate [periplasm] + hydron [periplasm] ⇌ acetoacetate [cytosol] + hydron [cytosol]
   Genes: GAP

49. Butyrate transport via proton symport, reversible (periplasm) (BUTt2rpp)
   butyrate [periplasm] + hydron [periplasm] ⇌ butyrate [cytosol] + hydron [cytosol]
   Genes: GAP

50. L-idonate transport via proton symport, reversible (periplasm) (IDONt2rpp), EC 3.6.3
   hydron [periplasm] + L-idonate [periplasm] ⇌ hydron [cytosol] + L-idonate [cytosol]
   Genes: GAP

51. hexanoate transport via proton symport, reversible (periplasm) (HEXt2rpp)
   hydron [periplasm] + hexanoate [periplasm] ⇌ hydron [cytosol] + hexanoate [cytosol]
   Genes: GAP

52. 5-Dehydro-D-gluconate transport via proton symport, reversible (periplasm) (5DGLCNt2rpp)
   5-dehydro-D-gluconate [periplasm] + hydron [periplasm] ⇌ 5-dehydro-D-gluconate [cytosol] + hydron [cytosol]
   Genes: GAP

53. L-xylulose transport in via proton symport (periplasm) (XYLUt2pp)
   hydron [periplasm] + L-xylulose [periplasm] → hydron [cytosol] + L-xylulose [cytosol]
   Genes: ABAFGPLL_00174 and ABAFGPLL_00173 and ABAFGPLL_00172

54. N-acetylneuraminate proton symport (periplasm) (ACNAMt2pp)
   N-acetyl-beta-neuraminate [periplasm] + hydron [periplasm] → N-acetyl-beta-neuraminate [cytosol] + hydron [cytosol]
   Genes: ABAFGPLL_00530

55. adenosine transport in via proton symport (periplasm) (ADNt2pp)
   adenosine [periplasm] + hydron [periplasm] → adenosine [cytosol] + hydron [cytosol]
   Genes: ABAFGPLL_00800 or ABAFGPLL_01362

56. L-aspartate transport in via proton symport (periplasm) (ASPt2pp)
   L-aspartate(1-) [periplasm] + hydron [periplasm] → L-aspartate(1-) [cytosol] + hydron [cytosol]
   Genes: ABAFGPLL_04184

57. succinate:aspartate antiporter (periplasm) (SUCASPtpp)
   L-aspartate(1-) [periplasm] + succinate(2-) [cytosol] ⇌ L-aspartate(1-) [cytosol] + succinate(2-) [periplasm]
   Genes: ABAFGPLL_04126 or ABAFGPLL_04142 or ABAFGPLL_03236

58. L-aspartate uptake via facillitated diffusion (ASPtpp)
   L-aspartate(1-) [periplasm] ⇌ L-aspartate(1-) [cytosol]
   Genes: ABAFGPLL_02620

59. succinate:fumarate antiporter (periplasm) (SUCFUMtpp)
   fumarate(2-) [periplasm] + succinate(2-) [cytosol] ⇌ fumarate(2-) [cytosol] + succinate(2-) [periplasm]
   Genes: ABAFGPLL_04142 or ABAFGPLL_03236 or ABAFGPLL_04126

60. fumarate transport via diffusion in (periplasm) (FUMt1pp)
   fumarate(2-) [periplasm] ⇌ fumarate(2-) [cytosol]
   Genes: ABAFGPLL_02620

61. Tartrate/succinate antiporter (periplasm) (TARTRt7pp)
   succinate(2-) [cytosol] + L-tartrate(2-) [periplasm] ⇌ succinate(2-) [periplasm] + L-tartrate(2-) [cytosol]
   Genes: ABAFGPLL_00686

62. Succintate transport via proton symport (3 H) (periplasm) (SUCCt2_3pp)
   3 hydron [periplasm] + succinate(2-) [periplasm] → 3 hydron [cytosol] + succinate(2-) [cytosol]
   Genes: ABAFGPLL_04142 or ABAFGPLL_04126

63. Citrate transport via succinate antiport (periplasm) (CITt7pp)
   citrate(3-) [periplasm] + succinate(2-) [cytosol] → citrate(3-) [cytosol] + succinate(2-) [periplasm]
   Genes: ABAFGPLL_03245

64. citrate transport out via proton antiport (periplasm) (CITt3pp)
   citrate(3-) [cytosol] + hydron [periplasm] → citrate(3-) [periplasm] + hydron [cytosol]

65. succinate:malate antiporter (periplasm) (SUCMALtpp)
   (S)-malate(2-) [periplasm] + succinate(2-) [cytosol] ⇌ (S)-malate(2-) [cytosol] + succinate(2-) [periplasm]
   Genes: ABAFGPLL_04126 or ABAFGPLL_04142 or ABAFGPLL_03236

66. L-malate transport out via proton antiport (periplasm) (MALt3pp)
   hydron [periplasm] + (S)-malate(2-) [cytosol] → hydron [cytosol] + (S)-malate(2-) [periplasm]

67. Malate transport via proton symport (2 H) (periplasm) (MALt2_2pp)
   2 hydron [periplasm] + (S)-malate(2-) [periplasm] → 2 hydron [cytosol] + (S)-malate(2-) [cytosol]
   Genes: ABAFGPLL_00233

68. Malate transport via proton symport (3 H) (periplasm) (MALt2_3pp)
   3 hydron [periplasm] + (S)-malate(2-) [periplasm] → 3 hydron [cytosol] + (S)-malate(2-) [cytosol]
   Genes: ABAFGPLL_04142 or ABAFGPLL_04126

69. succinate:D-tartrate antiporter (periplasm) (SUCTARTtpp)
   succinate(2-) [cytosol] + D-tartrate(2-) [periplasm] ⇌ succinate(2-) [periplasm] + D-tartrate(2-) [cytosol]
   Genes: ABAFGPLL_04142

70. succinate transport via diffusion in (periplasm) (SUCCt1pp)
   succinate(2-) [periplasm] ⇌ succinate(2-) [cytosol]
   Genes: ABAFGPLL_02620

71. Aspartate transport via proton symport (2 H) (periplasm) (ASPt2_2pp)
   L-aspartate(1-) [periplasm] + 2 hydron [periplasm] → L-aspartate(1-) [cytosol] + 2 hydron [cytosol]
   Genes: ABAFGPLL_00233

72. L-asparate transport via proton symport (3 H) (periplasm) (ASPt2_3pp)
   L-aspartate(1-) [periplasm] + 3 hydron [periplasm] → L-aspartate(1-) [cytosol] + 3 hydron [cytosol]
   Genes: ABAFGPLL_04126 or ABAFGPLL_04142

73. deoxyguanosine transport in via proton symport (periplasm) (DGSNt2pp)
   2'-deoxyguanosine [periplasm] + hydron [periplasm] → 2'-deoxyguanosine [cytosol] + hydron [cytosol]
   Genes: ABAFGPLL_00800

74. deoxyinosine transport in via proton symport (periplasm) (DINSt2pp)
   2'-deoxyinosine [periplasm] + hydron [periplasm] → 2'-deoxyinosine [cytosol] + hydron [cytosol]
   Genes: ABAFGPLL_00800

75. deoxyuridine transport in via proton symport (periplasm) (DURIt2pp)
   2'-deoxyuridine [periplasm] + hydron [periplasm] → 2'-deoxyuridine [cytosol] + hydron [cytosol]
   Genes: ABAFGPLL_01362 or ABAFGPLL_00800

76. D-galactose transport in via proton symport (periplasm) (GALt2pp)
   alpha-D-galactose [periplasm] + hydron [periplasm] → alpha-D-galactose [cytosol] + hydron [cytosol]
   Genes: ABAFGPLL_00821

77. Fumarate transport via proton symport (2 H) (periplasm) (FUMt2_2pp)
   fumarate(2-) [periplasm] + 2 hydron [periplasm] → fumarate(2-) [cytosol] + 2 hydron [cytosol]
   Genes: ABAFGPLL_00233

78. Fumarate transport via proton symport (3 H) (periplasm) (FUMt2_3pp)
   fumarate(2-) [periplasm] + 3 hydron [periplasm] → fumarate(2-) [cytosol] + 3 hydron [cytosol]
   Genes: ABAFGPLL_04126 or ABAFGPLL_04142 or ABAFGPLL_03236

79. cytosine transport in via proton symport (periplasm) (CSNt2pp)
   cytosine [periplasm] + hydron [periplasm] → cytosine [cytosol] + hydron [cytosol]
   Genes: ABAFGPLL_03491

80. Cyanate transport via proton symport (periplasm) (CYNTt2pp)
   cyanate [periplasm] + hydron [periplasm] → cyanate [cytosol] + hydron [cytosol]
   Genes: ABAFGPLL_03486

81. cytidine transport in via proton symport (periplasm) (CYTDt2pp)
   cytidine [periplasm] + hydron [periplasm] → cytidine [cytosol] + hydron [cytosol]
   Genes: ABAFGPLL_01362 or ABAFGPLL_00800

82. deoxyadenosine transport in via proton symport (periplasm) (DADNt2pp)
   2'-deoxyadenosine [periplasm] + hydron [periplasm] → 2'-deoxyadenosine [cytosol] + hydron [cytosol]
   Genes: ABAFGPLL_01362 or ABAFGPLL_00800

83. deoxycytidine transport in via proton symport (periplasm) (DCYTt2pp)
   2'-deoxycytidine [periplasm] + hydron [periplasm] → 2'-deoxycytidine [cytosol] + hydron [cytosol]
   Genes: ABAFGPLL_01362 or ABAFGPLL_00800

84. Lysine/Cadaverine antiporter (periplasm) (CADVtpp)
   cadaverine(2+) [cytosol] + hydron [periplasm] + L-lysinium(1+) [periplasm] → cadaverine(2+) [periplasm] + hydron [cytosol] + L-lysinium(1+) [cytosol]
   Genes: ABAFGPLL_04132

85. L-lysine transport out via proton antiport (cytoplasm to periplasm) (LYSt3pp)
   hydron [periplasm] + L-lysinium(1+) [cytosol] → hydron [cytosol] + L-lysinium(1+) [periplasm]
   Genes: ABAFGPLL_00844 or ABAFGPLL_02988

86. L-lysine transport via ABC system (periplasm) (LYSabcpp), EC 3.6.3.21
   ATP(4-) [cytosol] + H2O [cytosol] + L-lysinium(1+) [periplasm] → ADP(3-) [cytosol] + hydron [cytosol] + L-lysinium(1+) [cytosol] + phosphate [cytosol]
   Genes: ABAFGPLL_01433 and ABAFGPLL_01435 and ABAFGPLL_01431 and ABAFGPLL_01434

87. L-lysine transport in via proton symport (periplasm) (LYSt2pp)
   hydron [periplasm] + L-lysinium(1+) [periplasm] → hydron [cytosol] + L-lysinium(1+) [cytosol]
   Genes: ABAFGPLL_01572

88. enterochelin transport (secretion) (FEENTERtpp)
   enterobactin [cytosol] + hydron [periplasm] → enterobactin [periplasm] + hydron [cytosol]
   Genes: ABAFGPLL_03268

89. putrescine transport in via proton symport (PTRCt2pp)
   hydron [periplasm] + 1,4-butanediammonium [periplasm] → hydron [cytosol] + 1,4-butanediammonium [cytosol]
   Genes: ABAFGPLL_03173 or ABAFGPLL_02524 or ABAFGPLL_01710

90. putrescine/ornithine antiporter (periplasm) (PTRCORNt7pp)
   L-ornithinium(1+) [cytosol] + 1,4-butanediammonium [periplasm] ⇌ L-ornithinium(1+) [periplasm] + 1,4-butanediammonium [cytosol]
   Genes: ABAFGPLL_03173

91. ornithine transport via ABC system (periplasm) (ORNabcpp), EC 3.6.3.21
   ATP(4-) [cytosol] + H2O [cytosol] + L-ornithinium(1+) [periplasm] → ADP(3-) [cytosol] + hydron [cytosol] + L-ornithinium(1+) [cytosol] + phosphate [cytosol]
   Genes: ABAFGPLL_01434 and ABAFGPLL_01433 and ABAFGPLL_01435 and ABAFGPLL_01431

92. arginine/ornithine antiporter (periplasm) (ARGORNt7pp)
   L-argininium(1+) [periplasm] + L-ornithinium(1+) [cytosol] ⇌ L-argininium(1+) [cytosol] + L-ornithinium(1+) [periplasm]
   Genes: ABAFGPLL_02162

93. Arginine/agmatine antiport (periplasm) (ARGAGMt7pp)
   agmatinium(2+) [cytosol] + L-argininium(1+) [periplasm] ⇌ agmatinium(2+) [periplasm] + L-argininium(1+) [cytosol]
   Genes: ABAFGPLL_04150

94. L-arginine transport out via proton antiport (cytoplasm to periplasm) (ARGt3pp)
   L-argininium(1+) [cytosol] + hydron [periplasm] → L-argininium(1+) [periplasm] + hydron [cytosol]
   Genes: ABAFGPLL_00844

95. L-arginine transport via ABC system (periplasm) (ARGabcpp), EC 3.6.3.21
   L-argininium(1+) [periplasm] + ATP(4-) [cytosol] + H2O [cytosol] → ADP(3-) [cytosol] + L-argininium(1+) [cytosol] + hydron [cytosol] + phosphate [cytosol]
   Genes: (ABAFGPLL_01433 and ABAFGPLL_01435 and ABAFGPLL_01431 and ABAFGPLL_01434) or (ABAFGPLL_02998 and ABAFGPLL_03002 and ABAFGPLL_02999 and ABAFGPLL_03000 and ABAFGPLL_03001)

96. Lipoate transport via proton symport (periplasm) (LIPOt2pp)
   hydron [periplasm] + (R)-lipoic acid [periplasm] → hydron [cytosol] + (R)-lipoic acid [cytosol]

97. shikimate transport in via proton symport (periplasm) (SKMt2pp)
   hydron [periplasm] + shikimate [periplasm] → hydron [cytosol] + shikimate [cytosol]
   Genes: ABAFGPLL_01730

98. melibiose transport in via symport (periplasm) (MELIBt2pp)
   hydron [periplasm] + melibiose [periplasm] → hydron [cytosol] + melibiose [cytosol]
   Genes: ABAFGPLL_04145 or ABAFGPLL_03484

99. melibiose transport in via antiport (periplasm) (MELIBt3ipp)
   hydron [periplasm] + melibiose [cytosol] → hydron [cytosol] + melibiose [periplasm]
   Genes: ABAFGPLL_02260

100. L-rhamnose transport via proton symport (periplasm) (RMNtpp)
   hydron [periplasm] + L-rhamnopyranose [periplasm] → hydron [cytosol] + L-rhamnopyranose [cytosol]
   Genes: ABAFGPLL_04366

101. inosine transport in via proton symport (periplasm) (INSt2pp)
   hydron [periplasm] + inosine [periplasm] → hydron [cytosol] + inosine [cytosol]
   Genes: ABAFGPLL_00800 or ABAFGPLL_01362

102. inosine transport out via proton antiport (perisplasm) (INSt3pp)
   hydron [periplasm] + inosine [cytosol] → hydron [cytosol] + inosine [periplasm]
   Genes: ABAFGPLL_00083

103. L-Lyxose transport via proton symport (periplasm) (LYXt2pp)
   hydron [periplasm] + L-lyxopyranose [periplasm] → hydron [cytosol] + L-lyxopyranose [cytosol]
   Genes: ABAFGPLL_04366

104. Lactose transport via proton aniport (periplasm) (LCTSt3ipp)
   hydron [periplasm] + lactose [cytosol] → hydron [cytosol] + lactose [periplasm]
   Genes: ABAFGPLL_02260 or ABAFGPLL_01558 or ABAFGPLL_03810

105. Lactose transport via proton symport (periplasm) (LCTStpp)
   hydron [periplasm] + lactose [periplasm] → hydron [cytosol] + lactose [cytosol]
   Genes: ABAFGPLL_03484

106. D-glucose transport in via proton symport (periplasm) (GLCt2pp)
   D-glucopyranose [periplasm] + hydron [periplasm] → D-glucopyranose [cytosol] + hydron [cytosol]
   Genes: ABAFGPLL_00821

107. xanthine transport in via proton symport (periplasm) (XANt2pp)
   hydron [periplasm] + 7H-xanthine [periplasm] → hydron [cytosol] + 7H-xanthine [cytosol]
   Genes: ABAFGPLL_00884 or ABAFGPLL_00092 or ABAFGPLL_00879

108. xanthine reversible transport (periplasm) (XANtpp)
   7H-xanthine [periplasm] ⇌ 7H-xanthine [cytosol]

109. guanine transport in via proton symport (periplasm) (GUAt2pp)
   guanine [periplasm] + hydron [periplasm] → guanine [cytosol] + hydron [cytosol]
   Genes: ABAFGPLL_00092

110. Guanine transport via diffusion (periplasm) (GUAtpp)
   guanine [periplasm] ⇌ guanine [cytosol]
   Genes: ABAFGPLL_00882 or ABAFGPLL_04197

111. formate transport via proton symport (uptake only, periplasm) (FORt2pp)
   formate [periplasm] + hydron [periplasm] → formate [cytosol] + hydron [cytosol]
   Genes: ABAFGPLL_02958 or ABAFGPLL_01269

112. formate transport via diffusion (cytoplasm to periplasm) (FORtppi)
   formate [cytosol] → formate [periplasm]
   Genes: ABAFGPLL_02958 or ABAFGPLL_01269

113. manganese (Mn+2) transport in via proton symport (periplasm) (MNt2pp)
   hydron [periplasm] + manganese(2+) [periplasm] → hydron [cytosol] + manganese(2+) [cytosol]
   Genes: ABAFGPLL_01363

114. L-homoserineserine efflux via proton symport (HOMt2pp)
   hydron [periplasm] + L-homoserine [cytosol] → hydron [cytosol] + L-homoserine [periplasm]
   Genes: ABAFGPLL_03050 or ABAFGPLL_04454

115. uracil transport in via proton symport (periplasm) (URAt2pp)
   hydron [periplasm] + uracil [periplasm] → hydron [cytosol] + uracil [cytosol]
   Genes: ABAFGPLL_01264 or ABAFGPLL_02855

116. uracil export via facillitated diffusion (periplasm) (URAtpp)
   uracil [cytosol] → uracil [periplasm]

117. guanosine transport in via proton symport (periplasm) (GSNt2pp)
   guanosine [periplasm] + hydron [periplasm] → guanosine [cytosol] + hydron [cytosol]
   Genes: ABAFGPLL_00800

118. guanosine transport out via proton antiport (periplasm) (GSNt3pp)
   guanosine [cytosol] + hydron [periplasm] → guanosine [periplasm] + hydron [cytosol]
   Genes: ABAFGPLL_00083

119. Glycine betaine transport via proton symport (periplasm) (GLYBt2pp)
   glycine betaine [periplasm] + hydron [periplasm] → glycine betaine [cytosol] + hydron [cytosol]
   Genes: ABAFGPLL_01958 or ABAFGPLL_04155

120. Glycine betaine transport via proton antiport (periplasm) (GLYBt3pp)
   glycine betaine [cytosol] + hydron [periplasm] → glycine betaine [periplasm] + hydron [cytosol]
   Genes: ABAFGPLL_01772

121. Glycine betaine transport via ABC system (periplasm) (GLYBabcpp)
   ATP(4-) [cytosol] + glycine betaine [periplasm] + H2O [cytosol] → ADP(3-) [cytosol] + glycine betaine [cytosol] + hydron [cytosol] + phosphate [cytosol]
   Genes: (ABAFGPLL_01597 and ABAFGPLL_01599 and ABAFGPLL_01598 and ABAFGPLL_01600) or (ABAFGPLL_01114 and ABAFGPLL_01112 and ABAFGPLL_01113)

122. D-galactonate transport via proton symport (periplasm) (GALCTNt2pp)
   D-galactonate [periplasm] + hydron [periplasm] → D-galactonate [cytosol] + hydron [cytosol]
   Genes: ABAFGPLL_00054

123. D-serine transport in via proton symport (periplasm) (DSERt2pp)
   hydron [periplasm] + D-serine [periplasm] → hydron [cytosol] + D-serine [cytosol]
   Genes: ABAFGPLL_04047

124. L-threonine efflux transport via proton antiport (periplasm) (THRt2pp)
   hydron [periplasm] + L-threonine zwitterion [cytosol] → hydron [cytosol] + L-threonine zwitterion [periplasm]
   Genes: ABAFGPLL_03050 or ABAFGPLL_04455

125. L-threonine transport via ABC system (periplasm) (THRabcpp)
   ATP(4-) [cytosol] + H2O [cytosol] + L-threonine zwitterion [periplasm] → ADP(3-) [cytosol] + hydron [cytosol] + phosphate [cytosol] + L-threonine zwitterion [cytosol]
   Genes: ABAFGPLL_00308 and ABAFGPLL_00309 and ABAFGPLL_00304 and ABAFGPLL_00307 and ABAFGPLL_00310

126. L-threonine  via sodium symport (periplasm) (THRt4pp)
   sodium(1+) [periplasm] + L-threonine zwitterion [periplasm] → sodium(1+) [cytosol] + L-threonine zwitterion [cytosol]
   Genes: ABAFGPLL_00660

127. L-threonine reversible transport via proton symport (periplasm) (THRt2rpp)
   hydron [periplasm] + L-threonine zwitterion [periplasm] → hydron [cytosol] + L-threonine zwitterion [cytosol]
   Genes: ABAFGPLL_00631

128. Orotate transport via proton symport (2 H) (periplasm) (OROTt2_2pp)
   2 hydron [periplasm] + orotate [periplasm] → 2 hydron [cytosol] + orotate [cytosol]
   Genes: ABAFGPLL_00233

129. D-Malate transport via proton symport (2 H) (periplasm) (MALDt2_2pp)
   2 hydron [periplasm] + (R)-malate(2-) [periplasm] → 2 hydron [cytosol] + (R)-malate(2-) [cytosol]
   Genes: ABAFGPLL_00233

130. choline transport via proton symport (periplasm) (CHLt2pp)
   choline [periplasm] + hydron [periplasm] → choline [cytosol] + hydron [cytosol]
   Genes: ABAFGPLL_03517 or ABAFGPLL_01958

131. choline transport via proton antiport (periplasm) (CHLt3pp)
   choline [cytosol] + hydron [periplasm] → choline [periplasm] + hydron [cytosol]
   Genes: ABAFGPLL_01772

132. choline transport via ABC system (periplasm) (CHLabcpp)
   ATP(4-) [cytosol] + choline [periplasm] + H2O [cytosol] → ADP(3-) [cytosol] + choline [cytosol] + hydron [cytosol] + phosphate [cytosol]
   Genes: ABAFGPLL_01599 and ABAFGPLL_01600 and ABAFGPLL_01597 and ABAFGPLL_01598

133. Fructoselysine transport via proton symport (periplasm) (FRULYSt2pp)
   fructosyllysine(1+) [periplasm] + hydron [periplasm] → fructosyllysine(1+) [cytosol] + hydron [cytosol]
   Genes: ABAFGPLL_00397

134. L-phenylalanine transport out (periplasm) (PHEtipp)
   L-phenylalanine zwitterion [cytosol] → L-phenylalanine zwitterion [periplasm]
   Genes: ABAFGPLL_02318

135. L-tyrosine transport out (periplasm) (TYRtipp)
   L-tyrosine [cytosol] → L-tyrosine [periplasm]
   Genes: ABAFGPLL_02318

136. L-tryptophan transport out (periplasm) (TRPtipp)
   L-tryptophan zwitterion [cytosol] → L-tryptophan zwitterion [periplasm]
   Genes: ABAFGPLL_02318

137. taurine transport via ABC system (periplasm) (TAURabcpp), EC 3.6.3.36
   ATP(4-) [cytosol] + H2O [cytosol] + taurine [periplasm] → ADP(3-) [cytosol] + hydron [cytosol] + phosphate [cytosol] + taurine [cytosol]
   Genes: ABAFGPLL_03466 and ABAFGPLL_03464 and ABAFGPLL_03465

138. NMN transport via NMN glycohydrolase (periplasm) (NMNt7pp), EC 3.2.2.14
   H2O [cytosol] + NMN(-) [periplasm] → hydron [cytosol] + nicotinamide [cytosol] + D-ribofuranose 5-phosphate(2-) [cytosol]

139. thiamine transport via ABC system (periplasm) (THMabcpp)
   ATP(4-) [cytosol] + H2O [cytosol] + thiamine(1+) [periplasm] → ADP(3-) [cytosol] + hydron [cytosol] + phosphate [cytosol] + thiamine(1+) [cytosol]
   Genes: ABAFGPLL_03815 and ABAFGPLL_03813 and ABAFGPLL_03814

140. trehalose transport via PEP:Pyr PTS (periplasm) (TREptspp), EC 2.7.1.69
   phosphonatoenolpyruvate [cytosol] + alpha,alpha-trehalose [periplasm] → pyruvate [cytosol] + alpha,alpha-trehalose 6-phosphate(2-) [cytosol]
   Genes: ABAFGPLL_01341 and ABAFGPLL_04020 and ABAFGPLL_01342 and ABAFGPLL_01343

141. D-xylose transport via ABC system (periplasm) (XYLabcpp)
   ATP(4-) [cytosol] + H2O [cytosol] + D-xylopyranose [periplasm] → ADP(3-) [cytosol] + hydron [cytosol] + phosphate [cytosol] + D-xylopyranose [cytosol]
   Genes: ABAFGPLL_00183 and ABAFGPLL_00185 and ABAFGPLL_00184

142. Cob(1)alamin transport via ABC system (periplasm) (CBL1abcpp), EC 3.6.3.33
   ATP(4-) [cytosol] + cob(I)alamin(1-) [periplasm] + H2O [cytosol] → ADP(3-) [cytosol] + cob(I)alamin(1-) [cytosol] + hydron [cytosol] + phosphate [cytosol]
   Genes: ABAFGPLL_02054 and ABAFGPLL_03726 and ABAFGPLL_02052

143. N-Acetyl-D-glucosamine transport via PEP:Pyr PTS  (periplasm) (ACGAptspp)
   N-acetyl-D-glucosamine [periplasm] + phosphonatoenolpyruvate [cytosol] → N-acetyl-D-glucosamine 6-phosphate(2-) [cytosol] + pyruvate [cytosol]
   Genes: (ABAFGPLL_01342 and ABAFGPLL_01341 and ABAFGPLL_01343 and ABAFGPLL_02764) or (ABAFGPLL_01343 and ABAFGPLL_01342 and ABAFGPLL_03184)

144. N-acetyl-D-mannosamine transport via PTS  (periplasm) (ACMANAptspp)
   N-acetyl-D-mannosamine [periplasm] + phosphonatoenolpyruvate [cytosol] → N-acetyl-D-mannopyranosamine 6-phosphate(2-) [cytosol] + pyruvate [cytosol]
   Genes: ABAFGPLL_01343 and ABAFGPLL_01940 and ABAFGPLL_01342 and ABAFGPLL_01941 and ABAFGPLL_01939

145. M-diaminopimelic acid ABC transport (periplasm) (DAPabcpp)
   meso-2,6-diaminopimelic acid dizwitterion [periplasm] + ATP(4-) [cytosol] + H2O [cytosol] → meso-2,6-diaminopimelic acid dizwitterion [cytosol] + ADP(3-) [cytosol] + hydron [cytosol] + phosphate [cytosol]

146. Na+/Acetate symport (periplasm) (ACt4pp)
   acetate [periplasm] + sodium(1+) [periplasm] → acetate [cytosol] + sodium(1+) [cytosol]
   Genes: ABAFGPLL_04194

147. Dihydroxyacetone transport via facilitated diffusion (periplasm) (DHAtpp)
   dihydroxyacetone [periplasm] ⇌ dihydroxyacetone [cytosol]

148. L-aspartate transport via ABC system (periplasm) (ASPabcpp), EC 3.6.3.21
   L-aspartate(1-) [periplasm] + ATP(4-) [cytosol] + H2O [cytosol] → ADP(3-) [cytosol] + L-aspartate(1-) [cytosol] + hydron [cytosol] + phosphate [cytosol]
   Genes: ABAFGPLL_03204 and ABAFGPLL_03206 and ABAFGPLL_03203 and ABAFGPLL_03205

149. Hypoxanthine transport (periplasm) (HYXNtpp)
   hypoxanthine [periplasm] ⇌ hypoxanthine [cytosol]
   Genes: ABAFGPLL_04197 or ABAFGPLL_00882

150. Nicotinic acid uptake (periplasm) (NACtpp)
   nicotinate [periplasm] → nicotinate [cytosol]

151. Carnitine/butyrobetaine antiporter (periplasm) (CRNt7pp)
   (R)-carnitine [periplasm] + 4-(trimethylammonio)butanoate [cytosol] → (R)-carnitine [cytosol] + 4-(trimethylammonio)butanoate [periplasm]
   Genes: ABAFGPLL_03839

152. D-fructose transport via PEP:Pyr PTS (periplasm) (FRUptspp)
   beta-D-fructofuranose [periplasm] + phosphonatoenolpyruvate [cytosol] → beta-D-fructofuranose 1-phosphate(2-) [cytosol] + pyruvate [cytosol]
   Genes: ABAFGPLL_01343 and ABAFGPLL_01561 and ABAFGPLL_01559 and ABAFGPLL_01342

153. D-sorbitol transport via PEP:Pyr PTS (periplasm) (SBTptspp)
   phosphonatoenolpyruvate [cytosol] + D-glucitol [periplasm] → pyruvate [cytosol] + D-glucitol 6-phosphate(2-) [cytosol]
   Genes: ABAFGPLL_01342 and ABAFGPLL_01087 and ABAFGPLL_01088 and ABAFGPLL_01089 and ABAFGPLL_01343

154. butanesulfonate transport via ABC system (periplasm) (BUTSO3abcpp)
   ATP(4-) [cytosol] + butane-1-sulfonate [periplasm] + H2O [cytosol] → ADP(3-) [cytosol] + butane-1-sulfonate [cytosol] + hydron [cytosol] + phosphate [cytosol]
   Genes: (ABAFGPLL_02926 and ABAFGPLL_02927 and ABAFGPLL_02924) or (ABAFGPLL_03465 and ABAFGPLL_03466 and ABAFGPLL_03464)

155. ethanesulfonate transport via ABC system (periplasm) (ETHSO3abcpp)
   ATP(4-) [cytosol] + ethanesulfonate [periplasm] + H2O [cytosol] → ADP(3-) [cytosol] + ethanesulfonate [cytosol] + hydron [cytosol] + phosphate [cytosol]
   Genes: ABAFGPLL_02926 and ABAFGPLL_02927 and ABAFGPLL_02924

156. sulfoacetate transport via ABC system (periplasm) (SULFACabcpp)
   ATP(4-) [cytosol] + H2O [cytosol] + sulfonatoacetate [periplasm] → ADP(3-) [cytosol] + hydron [cytosol] + phosphate [cytosol] + sulfonatoacetate [cytosol]
   Genes: ABAFGPLL_02926 and ABAFGPLL_02927 and ABAFGPLL_02924

157. protoheme transport via ABC system (periplasm) (PHEMEabcpp), EC 3.6.3.41
   ATP(4-) [cytosol] + H2O [cytosol] + ferroheme b(2-) [cytosol] → ADP(3-) [cytosol] + hydron [cytosol] + ferroheme b(2-) [periplasm] + phosphate [cytosol]
   Genes: ABAFGPLL_01531 and ABAFGPLL_01530 and ABAFGPLL_01532 and ABAFGPLL_01529 and ABAFGPLL_01528

158. L-methionine S-oxide transport via ABC system (periplasm) (METSOX1abcpp)
   ATP(4-) [cytosol] + H2O [cytosol] + L-methionine (S)-S-oxide [periplasm] → ADP(3-) [cytosol] + hydron [cytosol] + L-methionine (S)-S-oxide [cytosol] + phosphate [cytosol]